A KEGG organism pathway
Organism: Klebsiella pneumoniae JM45 (Prokaryotes > Bacteria > Enterobacteria > Klebsiella)
Derived from the reference map by orthology, which does not show that the pathway is active here.

[Genes]
N559_2595: glyceraldehyde-3-phosphate dehydrogenase [K00134; EC 1.2.1.12]
N559_2828: glyceraldehyde-3-phosphate dehydrogenase [K00134; EC 1.2.1.12]
N559_3095: glyceraldehyde-3-phosphate dehydrogenase [K00134; EC 1.2.1.12]

The pathway described above: Pathogenic Escherichia coli infection - Klebsiella pneumoniae JM45
KEGG pathway kpj05130
Class: Human Diseases > Infectious disease: bacterial

Enteropathogenic E. coli (EPEC) and enterohemorrhagic E. coli (EHEC) are closely related pathogenic strains of Escherichia coli. The hallmark of EPEC/EHEC infections is induction of attaching and effacing (A/E) lesions that damage intestinal epithelial cells. The capacity to form A/E lesions is encoded mainly by the locus of enterocyte effacement (LEE) pathogenicity island. Tir, Map, EspF, EspG are known LEE-encoded effector proteins secreted via the type III secretion system, which is also LEE-encoded, into the host cell. EPEC and EHEC Tir's link the extracellular bacterium to the cell cytoskeleton. Map and EspF are involved in mitochondrion membrane permeabilization. EspG interacts with tubulins and stimulates microtubule destabilization. LEE-encoded adhesin or intimin (Eae) is exported via the general secretory pathway to the periplasm, where it is inserted into the outer membrane. In addition to Tir, two potential host cell-carried intimin receptors, beta1 integrin (ITGB1) and nucleolin (NCL), have so far been identified. The distinguishing feature of EHEC is the elaboration of Shiga-like toxin (Stx). Stx cleaves ribosomal RNA, thereby disrupting protein synthesis and killing the intoxicated epithelial or endothelial cells.
